blankName (saracardoso/Metabolic_Models): Transport reactions (part 17 of 21)
Organism: Homo sapiens
4034 reactions and 586 genes.

reaction | equation | compartment | EC | gene rule | PMID
Transport of Hexanoate (N-C6:0), Peroxisome | Hexanoate (N-C6:0) [peroxisome] → Hexanoate (N-C6:0) [cytosol] | several | - | - | - Closed in the default model.
Intracellular Transport of Pacald | phenylacetaldehyde [cytosol] → phenylacetaldehyde [mitochondria] | several | - | - | - Closed in the default model.
Transport of Homocystine | L-Homocystine [cytosol] ⇌ L-Homocystine [extracellular] | several | - | - | -
3-Methoxytyramine Secretion via Secretory Vesicle (ATP Driven) | 3 3-methoxytyramine [cytosol] + 2 ATP [cytosol] + 2 H2O [cytosol] → 2 ADP [cytosol] + 2 H+ [cytosol] + 2 Pi [cytosol] + 3 3-methoxytyramine [extracellular] | several | - | - | 21749716
Homocysteine Transport, Extracellular | homocysteine [extracellular] ⇌ homocysteine [cytosol] | several | - | - | 21749716
Proton Diffusion | H+ [extracellular] → H+ [cytosol] | several | - | - | 21749716 Closed in the default model.
Core4 (Mucin O-Glycan) Export | core 4 [Golgi apparatus] → core 4 [extracellular] | several | - | - | 25901891 Closed in the default model.
Core5 (Mucin O-Glycan) Export | core 5 [Golgi apparatus] → core 5 [extracellular] | several | - | - | 25901891 Closed in the default model.
Core7 (Mucin O-Glycan) Export | core 7 [Golgi apparatus] → core 7 [extracellular] | several | - | - | 25901891 Closed in the default model.
Core8 (Mucin O-Glycan) Export | core 8 [Golgi apparatus] → core 8 [extracellular] | several | - | - | 25901891 Closed in the default model.
Dst_Antigen (Mucin O-Glycan) Export | disialyl-T antigen [Golgi apparatus] → disialyl-T antigen [extracellular] | several | - | - | 25901891 Closed in the default model.
De-Fuc Form of Pa6 (W/O Peptide Linkage) Transport, Lysosome to Extracellular | de-Fuc form of PA6 (wo peptide linkage) [extracellular] → de-Fuc form of PA6 (wo peptide linkage) [cytosol] | several | - | - | 25901891 Closed in the default model.
Stn_Antigen (Mucin O-Glycan) Export | sialyl-Tn antigen [Golgi apparatus] → sialyl-Tn antigen [extracellular] | several | - | - | 25901891
Transport of F1Alpha, Lysosomal | F1alpha [extracellular] ⇌ F1alpha [lysosome] | several | 6.2.1.2 | - | -
Transport of F1Alpha, Golgi Apparatus | F1alpha [extracellular] → F1alpha [Golgi apparatus] | several | - | - | - Closed in the default model.
MAR08259 | F1alpha [Golgi apparatus] → F1alpha [lysosome] | several | - | - | - Closed in the default model.
Transport of gncore  1, Golgi Apparatus | glcnac-alpha-1,4-core 1 [Golgi apparatus] → glcnac-alpha-1,4-core 1 [cytosol] | several | - | - | - Closed in the default model.
Extracellular Transport of gncore  1 | glcnac-alpha-1,4-core 1 [cytosol] → glcnac-alpha-1,4-core 1 [extracellular] | several | - | - | - Closed in the default model.
Transport of 3-(4-Hydroxyphenyl)Lactate, Mitochondrial | 4-hydroxyphenyllactate [cytosol] + H+ [cytosol] → H+ [mitochondria] + 4-hydroxyphenyllactate [mitochondria] | several | - | - | - Closed in the default model.
Transport of 3-Hydroxy-Isobutyrate, Mitochondrial | 3-hydroxyisobutyrate [mitochondria] → 3-hydroxyisobutyrate [cytosol] | several | - | - | -
Transport of 3-Hydroxy-2-Methylpropanoate, Diffusion | 3-hydroxyisobutyrate [cytosol] ⇌ 3-hydroxyisobutyrate [extracellular] | several | 3.1.1.4 | - | -
Transport of 3-Hydroxypropionate, Mitochondrial | hydracrylate [cytosol] ⇌ hydracrylate [mitochondria] | several | - | - | -
Transport of N-Acetyl-L-Glutamate, Mitochondrial | N-acetyl-L-glutamate [cytosol] → N-acetyl-L-glutamate [mitochondria] | several | 6.2.1.2 | - | - Closed in the default model.
Transport of L-Homoserine, Mitochondrial | homoserine [mitochondria] → homoserine [cytosol] | several | - | - | - Closed in the default model.
Transport of Phosphatidyl Glycerol Phosphate, Mitochondrial | PGP-CL pool [mitochondria] → PGP-CL pool [cytosol] | several | 6.2.1.2 | - | - Closed in the default model.
Transport of O-Methylhippurate, Extracellular | O-methylhippurate [cytosol] → O-methylhippurate [extracellular] | several | - | - | 4436409 Closed in the default model.
Transport of Prostaglandin E2, Mitochondrial | prostaglandin E2 [mitochondria] → prostaglandin E2 [cytosol] | several | - | - | - Closed in the default model.
Transport of 5Alpha-Cholest-7-En-3Beta-Ol, Endoplasmatic Reticulum | lathosterol [cytosol] ⇌ lathosterol [endoplasmic reticulum] | several | - | - | -
Transport of Phosphatidylglycerol, Endoplasmatic Reticulum | PG-CL pool [mitochondria] → PG-CL pool [cytosol] | several | - | - | - Closed in the default model.
Phosphatidylglycerol Transport | PG-CL pool [extracellular] ⇌ PG-CL pool [cytosol] | several | 3.1.3.18 | - | 2164460, 6290284
Phosphatidylglycerol Transport by ABCa3 | ATP [cytosol] + H2O [cytosol] + PG-CL pool [cytosol] → ADP [cytosol] + H+ [cytosol] + Pi [cytosol] + PG-CL pool [extracellular] | several | - | ABCA3 | - Closed in the default model.
Transport of Phosphorylase-Limit Dextrin | glycogenin G4G4 [cytosol] → glycogenin G4G4 [extracellular] | several | - | - | - Closed in the default model.
Transport of 3Alpha, 7Alpha-Dihydroxy-5Beta-Cholestanate, Active Transport | 3alpha,7alpha-dihydroxy-5beta-cholestanate [cytosol] + ATP [cytosol] + H2O [cytosol] → ADP [cytosol] + H+ [cytosol] + Pi [cytosol] + 3alpha,7alpha-dihydroxy-5beta-cholestanate [extracellular] | several | - | ABCB11 or ABCC3 or ABCC11 | 19498215 Closed in the default model.
Transport of 3Alpha, 7Alpha-Dihydroxy-5Beta-Cholestanate, Sodium Symport | 3alpha,7alpha-dihydroxy-5beta-cholestanate [cytosol] + Na+ [cytosol] ⇌ Na+ [extracellular] + 3alpha,7alpha-dihydroxy-5beta-cholestanate [extracellular] | several | - | SLC10A1 | 19498215
Transport of 3Alpha, 7Alpha, 12Alpha-Trihydroxy-5Beta-Cholestanoate, Active Transport | 3alpha,7alpha,12alpha-trihydroxy-5beta-cholestanate [cytosol] + ATP [cytosol] + H2O [cytosol] → ADP [cytosol] + H+ [cytosol] + Pi [cytosol] + 3alpha,7alpha,12alpha-trihydroxy-5beta-cholestanate [extracellular] | several | - | ABCB11 or ABCC3 or ABCC11 | 19498215 Closed in the default model.
Transport of 3Alpha, 7Alpha, 12Alpha-Trihydroxy-5Beta-Cholestanoate, Sodium Symport | 3alpha,7alpha,12alpha-trihydroxy-5beta-cholestanate [cytosol] + Na+ [cytosol] ⇌ Na+ [extracellular] + 3alpha,7alpha,12alpha-trihydroxy-5beta-cholestanate [extracellular] | several | - | SLC10A1 | 19498215
Transport of 5Beta-Cholestane-3Alpha, 7Alpha, 26-Triol, Active Transport | 5beta-cholestane-3alpha,7alpha,26-triol [cytosol] + ATP [cytosol] + H2O [cytosol] → ADP [cytosol] + H+ [cytosol] + Pi [cytosol] + 5beta-cholestane-3alpha,7alpha,26-triol [extracellular] | several | - | ABCB11 or ABCC3 or ABCC11 | 19498215 Closed in the default model.
Transport of 5Beta-Cholestane-3Alpha, 7Alpha, 26-Triol, Sodium Symport | 5beta-cholestane-3alpha,7alpha,26-triol [cytosol] + Na+ [cytosol] → Na+ [extracellular] + 5beta-cholestane-3alpha,7alpha,26-triol [extracellular] | several | - | SLC10A1 | 19498215 Closed in the default model.
Transport of 7-Ketolithocholate, Active Transport | ATP [cytosol] + H2O [cytosol] + 7-Ketolithocholate [cytosol] → ADP [cytosol] + H+ [cytosol] + Pi [cytosol] + 7-Ketolithocholate [extracellular] | several | - | ABCB11 or ABCC3 or ABCC11 | 19498215 Closed in the default model.
Transport of 7-Ketolithocholate, Sodium Symport | Na+ [cytosol] + 7-Ketolithocholate [cytosol] ⇌ Na+ [extracellular] + 7-Ketolithocholate [extracellular] | several | - | SLC10A1 | 19498215
Transport of Glycylleucine by the Apical Pept1 Amino Acid Transporters | H+ [extracellular] + Glycylleucine [extracellular] → H+ [cytosol] + Glycylleucine [cytosol] | several | - | SLC15A1 | 7858848, 14965252, 14977407, 10330047 Closed in the default model.
Hydrolysis of Glycylleucine | H2O + Glycylleucine → glycine + leucine | cytosol | - | DPEP1 or CNDP2 | 4074331, 964683 Closed in the default model.
Transport of Phenylpyruvate via Proton Symport | H+ [extracellular] + phenylpyruvate [extracellular] ⇌ H+ [cytosol] + phenylpyruvate [cytosol] | several | - | SLC16A7 or SLC16A3 or SLC16A1 | 4418160
Transport of Phenylpyruvate via Proton Symport, Mitochondrial | H+ [mitochondria] + phenylpyruvate [mitochondria] ⇌ H+ [cytosol] + phenylpyruvate [cytosol] | several | - | MPC1 and MPC2 | 22883228, 25748677
Transport 3-Methoxy-4-Hydroxymandelate, Extracellular | vanillylmandelate [cytosol] → vanillylmandelate [extracellular] | several | - | - | 15317907
Transport of Glyoxylate, Extracellular | glyoxalate [cytosol] → glyoxalate [extracellular] | several | - | - | 17055076, 23966945
2-Methylbutyrylglycine Transport, Mitochondrial | 2-methylbutyrylglycine [mitochondria] → 2-methylbutyrylglycine [cytosol] | several | - | - | - Closed in the default model.
3-Methyl-Crotonyl-Glycine Transport, Mitochondrial | 3-methylcrotonoylglycine [mitochondria] → 3-methylcrotonoylglycine [cytosol] | several | - | - | - Closed in the default model.
Isovalerylglycine Transport, Mitochondrial | isovalerylglycine [mitochondria] → isovalerylglycine [cytosol] | several | - | - | -
Transport of N-Acetyl-Tyrosine into Cytosol | N-Acetyl-Tyrosine [mitochondria] → N-Acetyl-Tyrosine [cytosol] | several | - | - | 7705801, 2507878, 11005799 Closed in the default model.
Secretion of N-Acetyl-Tyrosine | N-Acetyl-Tyrosine [cytosol] → N-Acetyl-Tyrosine [extracellular] | several | - | - | 7705801, 2507878, 11005799 Closed in the default model.
Transport of Succinylacetone | Succinylacetone [cytosol] → Succinylacetone [extracellular] | several | - | - | -
Transport of Acetyl-Vanilalanine | N-Acetylvanilalanine [mitochondria] → N-Acetylvanilalanine [cytosol] | several | - | - | - Closed in the default model.
Secretion of Acetyl-Vanilalanine | N-Acetylvanilalanine [cytosol] → N-Acetylvanilalanine [extracellular] | several | - | - | - Closed in the default model.
Secretion of Vanil-Lactate | Vanil-Lactate [cytosol] → Vanil-Lactate [extracellular] | several | - | - | - Closed in the default model.
Transport of 2-Hydroxy-3-Methyl-Valerate | 2-Hydroxy-3-Methyl-Valerate [cytosol] → 2-Hydroxy-3-Methyl-Valerate [extracellular] | several | - | - | - Closed in the default model.
Transport of 2-Hydroxy-Isovalerate | 2-Hydroxy-Isovalerate [cytosol] ⇌ 2-Hydroxy-Isovalerate [extracellular] | several | - | - | -
Transport of 2-Methyl-3-Hydroxy-Butyrate, Mitochondrial | 2-Methyl-3-Hydroxy-Butyrate [mitochondria] → 2-Methyl-3-Hydroxy-Butyrate [cytosol] | several | - | - | - Closed in the default model.
Transport of 2-Methyl-3-Hydroxy-Butyrate, Extracellular | 2-Methyl-3-Hydroxy-Butyrate [cytosol] → 2-Methyl-3-Hydroxy-Butyrate [extracellular] | several | - | - | - Closed in the default model.
Transport of 2-Methyl-3-Oxo-Valerate, Mitochondrial | 2-Methyl-3-Oxo-Valerate [mitochondria] → 2-Methyl-3-Oxo-Valerate [cytosol] | several | - | - | - Closed in the default model.
Transport of 2-Methyl-3-Hydroxy-Valerate | 2-Methyl-3-Hydroxy-Valerate [cytosol] → 2-Methyl-3-Hydroxy-Valerate [extracellular] | several | - | - | - Closed in the default model.
Transport of 3-Hydroxy-3-Methyl-Glutarate | 3-Hydroxy-3-Methyl-Glutarate [cytosol] → 3-Hydroxy-3-Methyl-Glutarate [extracellular] | several | - | - | -
Transport of 3-Methyl-Glutaconate, Mitochondrial | 3-Methyl-Glutaconate [mitochondria] → 3-Methyl-Glutaconate [cytosol] | several | - | - | - Closed in the default model.
Transport of 3-Methyl-Glutaconate, Extracellular | 3-Methyl-Glutaconate [cytosol] → 3-Methyl-Glutaconate [extracellular] | several | - | - | - Closed in the default model.
Transport of 3-Methyl-Glutarate | 3-Methyl-Glutarate [cytosol] → 3-Methyl-Glutarate [extracellular] | several | - | - | - Closed in the default model.
Transport of Propionyl-Glycine, Mitochondrial | Propionyl-Glycine [mitochondria] → Propionyl-Glycine [cytosol] | several | - | - | - Closed in the default model.
Transport of Propionyl-Glycine, Extracellular | Propionyl-Glycine [cytosol] → Propionyl-Glycine [extracellular] | several | - | - | - Closed in the default model.
Transport of Mevalonate-Lactone | Mevalonate-Lactone [cytosol] → Mevalonate-Lactone [extracellular] | several | - | - | 11522061 Closed in the default model.
Transport of Tiglylglycine, Mitochondrial | Tiglyl Glycine [mitochondria] → Tiglyl Glycine [cytosol] | several | - | - | - Closed in the default model.
Transport of Tiglylglycine, Extracellular | Tiglyl Glycine [cytosol] → Tiglyl Glycine [extracellular] | several | - | - | - Closed in the default model.
Transport of 3-Hydroxy-Glutarate, Mitochondrial | 3-Hydroxy-Glutarate [mitochondria] → 3-Hydroxy-Glutarate [cytosol] | several | - | - | 16573641, 18348873, 16111821
Transport of 3-Hydroxy-Glutarate, Extracellular | 3-Hydroxy-Glutarate [cytosol] → 3-Hydroxy-Glutarate [extracellular] | several | - | - | 16573641, 18348873, 16111821 Closed in the default model.
Transport of Glutaconate, Mitochondrial | Glutaconate [mitochondria] → Glutaconate [cytosol] | several | - | - | 15922108 Closed in the default model.
Transport of Glutaconate, Extracellular | Glutaconate [cytosol] → Glutaconate [extracellular] | several | - | - | 15922108 Closed in the default model.
Transport of 3-Hydroxy-Isovalerate, Mitochondrial | 3-Hydroxyisovaleric Acid [mitochondria] → 3-Hydroxyisovaleric Acid [cytosol] | several | - | - | 4684367, 7116632 Closed in the default model.
Transport of 3-Hydroxy-Isovalerate, Extracellular | 3-Hydroxyisovaleric Acid [cytosol] → 3-Hydroxyisovaleric Acid [extracellular] | several | - | - | 4684367, 7116632 Closed in the default model.
Transport of 3-Hydroxy-Adipate, Peroxisomal | 3-Hydroxy-Adipate [peroxisome] → 3-Hydroxy-Adipate [cytosol] | several | - | - | 2739576 Closed in the default model.
Transport of 3-Hydroxy-Adipate, Extracellular | 3-Hydroxy-Adipate [cytosol] → 3-Hydroxy-Adipate [extracellular] | several | - | - | 2739576 Closed in the default model.
Transportof 3-Hydroxy-Sebacic Acid, Peroxisomal | 3-Hydroxy-Sebacic Acid [peroxisome] → 3-Hydroxy-Sebacic Acid [cytosol] | several | - | - | 8295400, 14708889, 1444166 Closed in the default model.
Transport of 3-Hydroxy-Sebacic Acid, Extracellular | 3-Hydroxy-Sebacic Acid [cytosol] → 3-Hydroxy-Sebacic Acid [extracellular] | several | 2.3.1.1 | - | 8295400, 14708889, 1444166 Closed in the default model.
Transport of 3-Hydoxy-Suberic Acid, Peroxisomal | 3-Hydoxy-Suberic Acid [peroxisome] → 3-Hydoxy-Suberic Acid [cytosol] | several | - | - | 2001377 Closed in the default model.
Transport of 3-Hydoxy-Suberic Acid, Extracellular | 3-Hydoxy-Suberic Acid [cytosol] → 3-Hydoxy-Suberic Acid [extracellular] | several | - | - | 2001377 Closed in the default model.
Transport of 5-Hydroxy-Hexanoate, Extracellular | 5-Hydroxyhexanoic Acid [cytosol] → 5-Hydroxyhexanoic Acid [extracellular] | several | 2.6.1.2 | - | 8371066 Closed in the default model.
Transport of 7-Hydroxy-Octanoate, Extracellular | 7-Hydroxy-Octanoate [cytosol] → 7-Hydroxy-Octanoate [extracellular] | several | - | - | 8799296, 2094705 Closed in the default model.
Transport of Ethylmalonic Acid | Ethylmalonic Acid [cytosol] → Ethylmalonic Acid [extracellular] | several | - | - | 500826, 8283379, 22133302, 8725270 Closed in the default model.
Transport of Hexanoyl-Glycine | Hexanoyl-Glycine [cytosol] → Hexanoyl-Glycine [extracellular] | several | - | - | 500826, 8283379, 22133302, 8725270 Closed in the default model.
Transport of Methyl-Succinate | Methyl-Succinate [cytosol] → Methyl-Succinate [extracellular] | several | - | - | 8799296, 2094705 Closed in the default model.
Transport of Suberyl-Glycine | Suberyl-Glycine [cytosol] → Suberyl-Glycine [extracellular] | several | - | - | 2775902, 947635 Closed in the default model.
Transport of 4-Hydroxy-Butyrate, Mitochondrial | 4-Hydroxy-Butyrate [mitochondria] → 4-Hydroxy-Butyrate [cytosol] | several | - | - | 9553943, 3126356
Transport of 4-Hydroxy-Butyrate, Extracellular | 4-Hydroxy-Butyrate [cytosol] → 4-Hydroxy-Butyrate [extracellular] | several | - | - | 9553943, 3126356
1-Alkyl 2-Acylglycerol 3-Phosphocholine Transport | 1-alkyl-2-lysoglycerol-3-phosphocholine [cytosol] + ATP [cytosol] + H2O [cytosol] → 1-alkyl-2-lysoglycerol-3-phosphocholine [extracellular] + ADP [cytosol] + H+ [cytosol] + Pi [cytosol] | several | 3.6.3.44, 3.6.3.1 | ABCB4 or ATP8B1 or ATP8B2 or ABCA1 or ATP10A | 9070263, 11355874, 25947375 Closed in the default model.
Transport of 1-Alkyl 2-Acteylglycerol 3-Phosphocholine | 2-acetyl-1-alkyl-sn-glycero-3-phosphocholine [cytosol] + ATP [cytosol] + H2O [cytosol] → 2-acetyl-1-alkyl-sn-glycero-3-phosphocholine [extracellular] + ADP [cytosol] + H+ [cytosol] + Pi [cytosol] | several | 3.6.3.44, 3.6.3.1 | ABCB4 or ATP8B1 or ATP8B2 or ABCA1 or ATP10A | 9070263, 11355874, 25947375 Closed in the default model.
Transport of Sphingomyeline | SM pool [cytosol] → SM pool [extracellular] | several | - | - | -
Extracellular Transport of Digalactosylceramidesulfate, Active Transport | ATP [cytosol] + digalactosylceramidesulfate [cytosol] + H2O [cytosol] → ADP [cytosol] + digalactosylceramidesulfate [extracellular] + H+ [cytosol] + Pi [cytosol] | several | 3.6.3.44 | ABCB1 or ABCC1 | - Closed in the default model.
Extracellular Transport of Sphingomyeline, Active Transport | ATP [cytosol] + H2O [cytosol] + SM pool [cytosol] → ADP [cytosol] + H+ [cytosol] + Pi [cytosol] + SM pool [extracellular] | several | 3.6.3.44 | ABCB1 or ABCC1 | - Closed in the default model.
Transport of 2-Hydroxy-Glutarate, Extracellular | 2-Hydroxy-Glutarate [cytosol] → 2-Hydroxy-Glutarate [extracellular] | several | - | - | 16573641 Closed in the default model.
Transport of Glutarate, Extracellular | Glutarate [cytosol] → Glutarate [extracellular] | several | - | - | - Closed in the default model.
Transport of 7Z, 10Z-Hexadecadienoic Acid into Cytosol | 7Z,10Z-Hexadecadienoic Acid [mitochondria] + H+ [inner mitochondria] → H+ [mitochondria] + 7Z,10Z-Hexadecadienoic Acid [cytosol] | several | - | UCP1 | 20388489, 18628202, 11446442, 10428973 Closed in the default model.
Transport of 7Z, 10Z-Hexadecadienoic Acid into Extracellular Space | ATP [cytosol] + H2O [cytosol] + 7Z,10Z-Hexadecadienoic Acid [cytosol] → ADP [cytosol] + H+ [cytosol] + Pi [cytosol] + 7Z,10Z-Hexadecadienoic Acid [extracellular] | several | - | - | 24653705, 9831619, 5555776, 23104810 Closed in the default model.
Transport of 7, 10, 13-Hexadecatrienoic Acid into Cytosol | (Z,Z,Z)-7,10,13-Hexadecatrienoic Acid [mitochondria] + H+ [inner mitochondria] → H+ [mitochondria] + (Z,Z,Z)-7,10,13-Hexadecatrienoic Acid [cytosol] | several | - | UCP1 | 20388489, 18628202, 11446442, 10428973 Closed in the default model.
Transport of 7, 10, 13-Hexadecatrienoic Acid into Extracellular Space | ATP [cytosol] + H2O [cytosol] + (Z,Z,Z)-7,10,13-Hexadecatrienoic Acid [cytosol] → ADP [cytosol] + H+ [cytosol] + Pi [cytosol] + (Z,Z,Z)-7,10,13-Hexadecatrienoic Acid [extracellular] | several | - | - | 24653705, 9831619, 5555776, 23104810 Closed in the default model.
Transport of Trans-Delta-2-Heptadecanoic Acid, Mitochondrial | Trans-Delta-2-Heptadecanoic Acid [mitochondria] + H+ [inner mitochondria] → H+ [mitochondria] + Trans-Delta-2-Heptadecanoic Acid [cytosol] | several | - | UCP1 | 20388489, 18628202, 11446442, 10428973 Closed in the default model.
Transport of Trans-Delta-2-Heptadecanoic Acid, Extracellular | ATP [cytosol] + H2O [cytosol] + Trans-Delta-2-Heptadecanoic Acid [cytosol] → ADP [cytosol] + H+ [cytosol] + Pi [cytosol] + Trans-Delta-2-Heptadecanoic Acid [extracellular] | several | - | - | 24653705, 9831619, 5555776, 23104810 Closed in the default model.
Transport of Trans, Cis, Cis-2, 11, 14-Eicosatrienoic Acid | ATP [cytosol] + H2O [cytosol] + Trans,Cis,Cis-2,11,14-Eicosatrienoic Acid [cytosol] → ADP [cytosol] + H+ [cytosol] + Pi [cytosol] + Trans,Cis,Cis-2,11,14-Eicosatrienoic Acid [extracellular] | several | - | - | - Closed in the default model.
Transport of 5, 8, 11, 14, 17-Eicosapentenoic Acid, Mitochondrial | 5,8,11,14,17-Eicosapentenoic Acid [mitochondria] + H+ [inner mitochondria] → H+ [mitochondria] + 5,8,11,14,17-Eicosapentenoic Acid [cytosol] | several | - | UCP1 | 20388489, 18628202, 11446442, 10428973 Closed in the default model.
Transport of 5, 8, 11, 14, 17-Eicosapentenoic Acid, Extracellular Space | ATP [cytosol] + H2O [cytosol] + 5,8,11,14,17-Eicosapentenoic Acid [cytosol] → ADP [cytosol] + H+ [cytosol] + Pi [cytosol] + 5,8,11,14,17-Eicosapentenoic Acid [extracellular] | several | - | - | 24653705, 9831619, 5555776, 23104810 Closed in the default model.
Transport of Androst-4-Ene-3, 17-Dione, Extracellular | 4-androstene-3,17-dione [cytosol] + ATP [cytosol] + H2O [cytosol] → ADP [cytosol] + H+ [cytosol] + Pi [cytosol] + 4-androstene-3,17-dione [extracellular] | several | - | ABCB1 | 15290871
Transport of 5Alpha-Androstane-3Alpha, 17Beta-Diol, Extracellular | 5alpha-androstane-3alpha,17beta-diol [cytosol] + ATP [cytosol] + H2O [cytosol] → ADP [cytosol] + H+ [cytosol] + Pi [cytosol] + 5alpha-androstane-3alpha,17beta-diol [extracellular] | several | - | ABCB1 | 15290871
Transport of 2-Hydroxyestradiol-17Beta, Extracellular | 2-hydroxyestradiol-17beta [cytosol] + ATP [cytosol] + H2O [cytosol] → ADP [cytosol] + H+ [cytosol] + Pi [cytosol] + 2-hydroxyestradiol-17beta [extracellular] | several | - | ABCB1 | 15290871 Closed in the default model.
Transport of 2-Methoxyestrone, Extracellular | 2-methoxyestrone [cytosol] + ATP [cytosol] + H2O [cytosol] → ADP [cytosol] + H+ [cytosol] + Pi [cytosol] + 2-methoxyestrone [extracellular] | several | - | ABCB1 | 15290871 Closed in the default model.
Transport of 2-Methoxyestradiol-17Beta, Extracellular | 2-methoxyestradiol-17beta [cytosol] + ATP [cytosol] + H2O [cytosol] → ADP [cytosol] + H+ [cytosol] + Pi [cytosol] + 2-methoxyestradiol-17beta [extracellular] | several | - | ABCB1 | 15290871
Transport of 21-Hydroxyallopregnanolone, Extracellular | 21-hydroxyallopregnanolone [cytosol] + ATP [cytosol] + H2O [cytosol] → ADP [cytosol] + H+ [cytosol] + Pi [cytosol] + 21-hydroxyallopregnanolone [extracellular] | several | - | ABCB1 | 15290871
Transport of 11-Deoxycortisol, Extracellular | 11-deoxycortisol [cytosol] + ATP [cytosol] + H2O [cytosol] → ADP [cytosol] + H+ [cytosol] + Pi [cytosol] + 11-deoxycortisol [extracellular] | several | - | ABCB1 | 15290871
Transport of 11-Deoxycorticosterone, Extracellular | 11-deoxycorticosterone [cytosol] + ATP [cytosol] + H2O [cytosol] → ADP [cytosol] + H+ [cytosol] + Pi [cytosol] + 11-deoxycorticosterone [extracellular] | several | - | ABCB1 | 15290871
Transport of Pregnenolone, Extracellular | ATP [cytosol] + H2O [cytosol] + pregnenolone [cytosol] → ADP [cytosol] + H+ [cytosol] + Pi [cytosol] + pregnenolone [extracellular] | several | - | ABCB1 | 15290871
Transport of Allopregnanolone, Extracellular | allopregnanolone [cytosol] + ATP [cytosol] + H2O [cytosol] → ADP [cytosol] + H+ [cytosol] + Pi [cytosol] + allopregnanolone [extracellular] | several | - | ABCB1 | 15290871
Transport of 17Alpha-Hydroxyprogesterone, Extracellular | 17alpha-hydroxyprogesterone [cytosol] + ATP [cytosol] + H2O [cytosol] → ADP [cytosol] + H+ [cytosol] + Pi [cytosol] + 17alpha-hydroxyprogesterone [extracellular] | several | - | ABCB1 | 15290871
Transport of 17Alpha-Hydroxypregnenolone, Extracellular | 17alpha-hydroxypregnenolone [cytosol] + ATP [cytosol] + H2O [cytosol] → ADP [cytosol] + H+ [cytosol] + Pi [cytosol] + 17alpha-hydroxypregnenolone [extracellular] | several | - | ABCB1 | 15290871
Transport of 5Alpha-Pregnane-3, 20-Dione, Extracellular | 5alpha-pregnane-3,20-dione [cytosol] + ATP [cytosol] + H2O [cytosol] → ADP [cytosol] + H+ [cytosol] + Pi [cytosol] + 5alpha-pregnane-3,20-dione [extracellular] | several | - | ABCB1 | 15290871
Transport of Pregnenolone Sulfate, Extracellular | ATP [cytosol] + H2O [cytosol] + pregnenolone sulfate [cytosol] → ADP [cytosol] + H+ [cytosol] + Pi [cytosol] + pregnenolone sulfate [extracellular] | several | - | ABCB1 | 15290871
Transport of 17Alpha-Hydroxypregnenolone Sulfate, Extracellular | 17alpha-hydroxypregnenolone sulfate [cytosol] + ATP [cytosol] + H2O [cytosol] → ADP [cytosol] + H+ [cytosol] + Pi [cytosol] + 17alpha-hydroxypregnenolone sulfate [extracellular] | several | - | ABCB1 | 15290871
Transport (ATP-Dependent) into Extracellular Space | 4-hydroxy-2-nonenal [cytosol] + ATP [cytosol] + H2O [cytosol] → ADP [cytosol] + H+ [cytosol] + Pi [cytosol] + 4-hydroxy-2-nonenal [extracellular] | several | 3.6.3.44 | ABCC1 | 17121932
Transport by Glut-5 Transporter into Extracellular Space | D-glucarate [extracellular] → D-glucarate [cytosol] | several | - | SLC2A5 | 23084044 Closed in the default model.
2-Hydroxyphenylacetate Proton Symport, Cytosol | 2-hydroxyphenylacetate [cytosol] + H+ [cytosol] ⇌ H+ [extracellular] + 2-hydroxyphenylacetate [extracellular] | several | 3.6.3.44 | SLC16A1 | 15686408
N (8)-Acetylspermidinium Transport, Cytosol | N8-acetylspermidine [cytosol] ⇌ N8-acetylspermidine [extracellular] | several | - | SLC22A1 | 23851697
Facilitated Diffusion Through Uniport Oct1 into Extracellular Space | N-methylhistamine [cytosol] → N-methylhistamine [extracellular] | several | 3.6.3.44 | SLC22A3 | 12883891, 16648665 Closed in the default model.
Facilitated Diffusion Through Uniport Oct2 into Extracellular Space | N-methylsalsolinol [cytosol] → N-methylsalsolinol [extracellular] | several | - | SLC22A2 | 17460754 Closed in the default model.
Facilitated Diffusion Through Uniport Oct2 into Extracellular Space | salsolinol [cytosol] ⇌ salsolinol [extracellular] | several | 3.6.3.44 | SLC22A2 | 17460754
Transport by Monocarboxylate Transporter-2 into Extracellular Space | H+ [extracellular] + 2-oxobutyrate [extracellular] ⇌ 2-oxobutyrate [cytosol] + H+ [cytosol] | several | - | SLC16A7 | 9786900, 17502341
MAR05348 | 2-oxobutyrate [cytosol] + H+ [cytosol] → 2-oxobutyrate [mitochondria] + H+ [mitochondria] | several | - | SLC16A8 or SLC16A6 or SLC16A7 or SLC16A3 or SLC16A1 or SLC16A4 or SLC16A5 | 12107270, 12739169, 12829793, 17245649, 18375207, 8476015, 8557697, 9786900 Closed in the default model.
MAR05349 | 2-oxobutyrate [mitochondria] + H+ [inner mitochondria] → 2-oxobutyrate [cytosol] + H+ [mitochondria] | several | - | SLC16A8 or SLC16A6 or SLC16A7 or SLC16A3 or SLC16A1 or SLC16A4 or SLC16A5 | 17603022, 6240978, 7876265 Closed in the default model.
Transport by ABCg2 into Extracellular Space | ATP [cytosol] + H2O [cytosol] + protoporphyrin [cytosol] → ADP [cytosol] + H+ [cytosol] + Pi [cytosol] + protoporphyrin [extracellular] | several | 3.6.3.44 | ABCG2 | 20705604
Tyraminium Proton Symport, Cytosol | H+ [cytosol] + tyramine [cytosol] ⇌ H+ [extracellular] + tyramine [extracellular] | several | 3.6.3.44 | SLC29A4 | 16099839
Tryptaminium Transport, Cytosol | H+ [cytosol] + tryptamine [cytosol] → H+ [extracellular] + tryptamine [extracellular] | several | - | SLC29A4 | 16099839, 22396231 Closed in the default model.
Transport by Pmat Transporter into Extracellular Space | H+ [cytosol] + N-methylsalsolinol [cytosol] → H+ [extracellular] + N-methylsalsolinol [extracellular] | several | 3.6.3.44 | SLC29A4 | 26376205 Closed in the default model.
Transport in via Sodium Symport into Extracellular Space | Na+ [extracellular] + selenomethionine [extracellular] → Na+ [cytosol] + selenomethionine [cytosol] | several | - | (CLTRN and SLC6A19) or (ACE2 and SLC6A19) or SLC38A1 or SLC38A2 or SLC22A5 or SLC6A14 | 2723818 Closed in the default model.
Assumed Passive Diffusion into Extracellular Space | selenomethionine [extracellular] ⇌ selenomethionine [cytosol] | several | - | - | -
Transport (ATP-Dependent) into Extracellular Space | 5(S)-HEPE [cytosol] + ATP [cytosol] + H2O [cytosol] → ADP [cytosol] + H+ [cytosol] + Pi [cytosol] + 5(S)-HEPE [extracellular] | several | - | ABCC1 or ABCC4 | 18353444, 23945567
Transport (ATP-Dependent) into Extracellular Space | 5,15-DiHETE [cytosol] + ATP [cytosol] + H2O [cytosol] → ADP [cytosol] + H+ [cytosol] + Pi [cytosol] + 5,15-DiHETE [extracellular] | several | 3.6.3.44 | ABCC1 or ABCC4 | 18353444, 23945567
Transport (ATP-Dependent) into Extracellular Space | 15-deoxy-prostaglandin J2 [cytosol] + ATP [cytosol] + H2O [cytosol] → ADP [cytosol] + H+ [cytosol] + Pi [cytosol] + 15-deoxy-prostaglandin J2 [extracellular] | several | - | ABCC1 or ABCC4 | 12835412, 18353444 Closed in the default model.
Transport (ATP-Dependent) into Extracellular Space | 11-dehydro-thromboxane B2 [cytosol] + ATP [cytosol] + H2O [cytosol] → ADP [cytosol] + H+ [cytosol] + Pi [cytosol] + 11-dehydro-thromboxane B2 [extracellular] | several | 3.6.3.44 | ABCC1 or ABCC4 | 12835412, 18353444
Transport by Ent1/Ent2 into Extracellular Space | quinonoid dihydrobiopterin [extracellular] ⇌ quinonoid dihydrobiopterin [cytosol] | several | - | SLC29A1 or SLC29A2 | 20956085
Export Mediated by ATP Binding Cassette (ABC) Transporters | ATP [cytosol] + H2O [cytosol] + sphingosine-1-phosphate [cytosol] → ADP [cytosol] + H+ [cytosol] + Pi [cytosol] + sphingosine-1-phosphate [extracellular] | several | 3.6.3.44 | ABCC1 or ABCA1 | - Closed in the default model.
Tyraminium Transport, Cytosol | tyramine [cytosol] → tyramine [extracellular] | several | 3.6.3.44 | SLC22A2 or SLC22A3 or SLC22A1 | 16722235 Closed in the default model.
Facilitated Diffusion Through Uniport Octs Transporters into Extracellular Space | 1,3-diaminopropane [cytosol] ⇌ 1,3-diaminopropane [extracellular] | several | - | SLC22A2 or SLC22A3 or SLC22A1 | 23458604, 21128598
(3, 4-Dihydroxyphenyl)Acetate (Dopac) Transport, Cytosol | 3,4-dihydroxyphenylacetate [cytosol] ⇌ 3,4-dihydroxyphenylacetate [extracellular] | several | - | SLC22A8 or SLC22A6 | 14737013
3, 4-Dihydroxymandelate Transport, Cytosol | 3,4-dihydroxymandelate [cytosol] ⇌ 3,4-dihydroxymandelate [extracellular] | several | - | SLC22A8 or SLC22A6 | 14737013
5-Methoxytryptophol Transport, Cytosol | 5-methoxytryptophol [cytosol] ⇌ 5-methoxytryptophol [extracellular] | several | - | SLC22A8 or SLC22A6 | 14737013
Transport of Isobutyrylglycine into Cytosol | isobutyrylglycine [mitochondria] → isobutyrylglycine [cytosol] | several | - | - | 20836999 Closed in the default model.
Transport of Isobutyrylglycine into Extracellular Space | isobutyrylglycine [cytosol] → isobutyrylglycine [extracellular] | several | 3.1.2.2 | - | 20836999 Closed in the default model.
Transport of N-Acetyl-L-Cysteine into Cytosol | N-acetyl-L-cysteine [mitochondria] ⇌ N-acetyl-L-cysteine [cytosol] | several | - | - | -
Transport of N-Acetyl-L-Cysteine into Extracellular Space | N-acetyl-L-cysteine [cytosol] ⇌ N-acetyl-L-cysteine [extracellular] | several | - | - | -
Transport of Trans-4-Coumarate, Mitochondrial | 4-coumarate [mitochondria] → 4-coumarate [cytosol] | several | - | - | - Closed in the default model.
Transport of 4-Hydroxybenzoate, Extracellular Space | 4-hydroxybenzoate [cytosol] → 4-hydroxybenzoate [extracellular] | several | - | - | -
Transport of Succinic Semialdehyde, Mitochondrial | succinate semialdehyde [mitochondria] ⇌ succinate semialdehyde [cytosol] | several | - | - | -
Transport of Succinic Semialdehyde, Extracellular Space | succinate semialdehyde [cytosol] ⇌ succinate semialdehyde [extracellular] | several | 3.1.2.2 | - | -
Transport of 15(R)-HEPE, Endoplasmatic Reticulum, Active Transport | 15(R)-HEPE [endoplasmic reticulum] + ATP [endoplasmic reticulum] + H2O [endoplasmic reticulum] → 15(R)-HEPE [cytosol] + ADP [endoplasmic reticulum] + H+ [endoplasmic reticulum] + Pi [endoplasmic reticulum] | several | - | - | 24653705, 9831619, 5555776, 23104810 Closed in the default model.
Transport of 15(R)-HEPE, Extracellular Space, Active Transport | 15(R)-HEPE [cytosol] + ATP [cytosol] + H2O [cytosol] → ADP [cytosol] + H+ [cytosol] + Pi [cytosol] + 15(R)-HEPE [extracellular] | several | 3.1.2.2 | - | 24653705, 9831619, 5555776, 23104810
Transport of Succinic Semialdehyde, Mitochondrial | ecgonine-methyl ester [endoplasmic reticulum] → ecgonine-methyl ester [cytosol] | several | - | - | - Closed in the default model.
Transport of Succinic Semialdehyde, Extracellular Space | ecgonine-methyl ester [cytosol] ⇌ ecgonine-methyl ester [extracellular] | several | - | - | -
Transport of 12 Hydroxy Arachidonic Acid, Endoplasmatic Reticulum, Active Transport | 12-hydroxy-arachidonate [endoplasmic reticulum] + ATP [endoplasmic reticulum] + H2O [endoplasmic reticulum] → ADP [endoplasmic reticulum] + H+ [endoplasmic reticulum] + Pi [endoplasmic reticulum] + 12-hydroxy-arachidonate [cytosol] | several | - | - | 9831619, 5555776, 23104810
Transport of 12 Hydroxy Arachidonic Acid, Extracellular Space, Active Transport | ATP [cytosol] + H2O [cytosol] + 12-hydroxy-arachidonate [cytosol] → ADP [cytosol] + H+ [cytosol] + Pi [cytosol] + 12-hydroxy-arachidonate [extracellular] | several | - | - | 9831619, 5555776, 23104810
Transport of 18 Hydroxy Arachidonic Acid, Endoplasmatic Reticulum, Active Transport | 18-hydroxy-arachidonate [endoplasmic reticulum] + ATP [endoplasmic reticulum] + H2O [endoplasmic reticulum] → ADP [endoplasmic reticulum] + H+ [endoplasmic reticulum] + Pi [endoplasmic reticulum] + 18-hydroxy-arachidonate [cytosol] | several | - | - | 9831619, 5555776, 23104810
Transport of 18 Hydroxy Arachidonic Acid, Extracellular Space, Active Transport | ATP [cytosol] + H2O [cytosol] + 18-hydroxy-arachidonate [cytosol] → ADP [cytosol] + H+ [cytosol] + Pi [cytosol] + 18-hydroxy-arachidonate [extracellular] | several | - | - | 9831619, 5555776, 23104810
Transport of Squalene, Endoplasmatic Reticulum, within Chylomicron | squalene [endoplasmic reticulum] → squalene [cytosol] | several | - | - | 10998465 Closed in the default model.
Transport of Squalene, Extracellular Space, within Chylomicron | squalene [cytosol] → squalene [extracellular] | several | - | - | 10998465
Transport of 5-Guanidino-2-Oxopentanoic Acid, Peroxisomal | 5-guanidino-2-oxopentanoate [peroxisome] ⇌ 5-guanidino-2-oxopentanoate [cytosol] | several | - | - | -
Transport of 5-Guanidino-2-Oxopentanoic Acid, Extracellular | 5-guanidino-2-oxopentanoate [cytosol] ⇌ 5-guanidino-2-oxopentanoate [extracellular] | several | - | - | -
Transport of 3Beta-Hydroxyandrost-5-En-17-One | ATP [cytosol] + dehydroepiandrosterone [cytosol] + H2O [cytosol] → ADP [cytosol] + H+ [cytosol] + Pi [cytosol] + dehydroepiandrosterone [extracellular] | several | - | - | 15448171
Transport of 16Alpha-Hydroxydehydroepiandrosterone, Endoplasmatic Reticulum | 16alpha-hydroxydehydroepiandrosterone [endoplasmic reticulum] + ATP [cytosol] + H2O [cytosol] → ADP [cytosol] + H+ [cytosol] + Pi [cytosol] + 16alpha-hydroxydehydroepiandrosterone [cytosol] | several | - | - | 15290871 Closed in the default model.
Transport of 16Alpha-Hydroxydehydroepiandrosterone, Extracellular | ATP [cytosol] + H2O [cytosol] + 16alpha-hydroxydehydroepiandrosterone [cytosol] → ADP [cytosol] + H+ [cytosol] + Pi [cytosol] + 16alpha-hydroxydehydroepiandrosterone [extracellular] | several | - | ABCB1 | 15290871 Closed in the default model.
Transport of 5Alpha-Androstane-3, 17-Dione, Endoplasmatic Reticulum | 5alpha-androstane-3,17-dione [endoplasmic reticulum] + ATP [cytosol] + H2O [cytosol] → 5alpha-androstane-3,17-dione [cytosol] + ADP [cytosol] + H+ [cytosol] + Pi [cytosol] | several | - | - | 15290871 Closed in the default model.
Transport of 5Alpha-Androstane-3, 17-Dione, Extracellular | 5alpha-androstane-3,17-dione [cytosol] + ATP [cytosol] + H2O [cytosol] → ADP [cytosol] + H+ [cytosol] + Pi [cytosol] + 5alpha-androstane-3,17-dione [extracellular] | several | - | ABCB1 | 15290871
Transport of Estrone, Extracellular | ATP [cytosol] + estrone [cytosol] + H2O [cytosol] → ADP [cytosol] + H+ [cytosol] + Pi [cytosol] + estrone [extracellular] | several | - | - | 15290871, 11105986
Transport of 2-Hydroxyestrone, Extracellular | 2-hydroxyestrone [cytosol] + ATP [cytosol] + H2O [cytosol] → ADP [cytosol] + H+ [cytosol] + Pi [cytosol] + 2-hydroxyestrone [extracellular] | several | - | - | 15290871, 11105986
Transport of Cholesterol-Ester-Palm, Endoplasmatic Reticulum, within Lipoproteins | cholesterol-ester-palm [endoplasmic reticulum] → cholesterol-ester-palm [cytosol] | several | - | - | 10998465 Closed in the default model.
Transport of Cholesterol-Ester-Palm, Extracellular Space, within Lipoproteins | cholesterol-ester-palm [cytosol] → cholesterol-ester-palm [extracellular] | several | - | - | 10998465 Closed in the default model.
Transport of (24S)-24-Hydroxycholesterol, Endoplasmatic Reticulum, within Lipoproteins | 24-hydroxycholesterol [endoplasmic reticulum] → 24-hydroxycholesterol [cytosol] | several | - | - | 10998465 Closed in the default model.